EMBL GEMs Paludibacter propionicigenes WB4: Reactions with no subsystem
Organism: Paludibacter propionicigenes WB4
16 reactions and 16 genes.

reaction | equation | compartment | EC | gene rule | PMID
ALAD_syn: L-alanine dehydrogenase | H+ + NADH + Ammonium + Pyruvate → L-Alanine + H2O + NAD+ | cytosol | 1.4.1.1 | WP_013444720.1 | -
Growth: Biomass reaction | 0.000215957 10-Formyltetrahydrofolate + 0.497466 L-Alanine + 0.000215957 S-Adenosyl-L-methionine + 0.286451 L-Arginine + 0.233442 L-Asparagine + 0.233442 L-Aspartate + 52.4155 ATP + 0.00504062 Calcium + 0.00504062 Chloride + 0.000557809 CoA + 9.68419e-05 Co2+ + 0.129292 CTP + 0.000686609 Cu2+ + 0.0886878 L-Cysteine + 0.0253397 DATP + 0.0261638 DCTP + 0.0261638 DGTP + 0.0253397 DTTP + 0.000215957 FAD + 0.00650293 Fe2+ + 0.00756142 Fe3+ + 0.254849 L-Glutamine + 0.254849 L-Glutamate + 0.59329 Glycine + 0.208303 GTP + 47.0666 H2O + 0.0917461 L-Histidine + 0.281354 L-Isoleucine + 0.189029 Potassium + 0.436303 L-Leucine + 0.332324 L-Lysine + 0.148832 L-Methionine + 0.00840103 Magnesium + 0.000215957 5,10-Methylenetetrahydrofolate + 0.000669178 Mn2+ + 9.68419e-05 Menaquinol 8 + 0.00177318 NAD+ + 0.000432883 NADP+ + 0.179414 L-Phenylalanine + 0.214074 L-Proline + 0.000215957 Pyridoxal 5'-phosphate + 0.000215957 Riboflavin + 0.208977 L-Serine + 0.004201 Sulfate + 0.000215957 5,6,7,8-Tetrahydrofolate + 0.000215957 Thiamine diphosphate + 0.245675 L-Threonine + 0.0550478 L-Tryptophan + 0.133541 L-Tyrosine + 0.0968419 Undecaprenyl-diphospho-N-acetylmuramoyl-(N-acetylglucosamine)-L-ala-D-glu-meso-2,6-diaminopimeloyl-D-ala-D-ala + 0.139553 UTP + 0.409798 L-Valine + 0.000330231 Zinc → 52.2462 ADP + 52.2462 H+ + 52.242 Phosphate + 0.749462 Diphosphate | cytosol | - | - | -
ALCD2yi: Alcohol dehydrogenase (ethanol, NADP) | Acetaldehyde + H+ + NADPH → Ethanol + NADP+ | cytosol | 1.1.1.71 | WP_013445787.1 | -
ASR2: Arsenate reductase (thioredoxin) | Arsenate + Reduced thioredoxin → Arsenite + H2O + Oxidized thioredoxin | cytosol | 1.20.4.4 | WP_013445314.1 | -
GTHPe_1: Glutathione peroxidase | Oxidized glutathione + 2 H2O ⇌ 2 Reduced glutathione + Hydrogen peroxide | extracellular space | - | WP_013443594.1 | -
ICH: IMP cyclohydrolase | 5-Formamido-1-(5-phospho-D-ribosyl)imidazole-4-carboxamide → H2O + IMP | cytosol | 3.5.4.10 | WP_013445562.1 | -
KARA1i: Acetohydroxy acid isomeroreductase | (S)-2-Acetolactate + H+ + NADPH → (R)-2,3-Dihydroxy-3-methylbutanoate + NADP+ | cytosol | 1.1.1.86 | WP_013443671.1 | -
PGK_1: Phosphoglycerate kinase | 3-Phospho-D-glyceroyl phosphate + ADP ⇌ 3-Phospho-D-glycerate + ATP | cytosol | - | WP_013446111.1 | -
PGM_1: Phosphoglycerate mutase | 3-Phospho-D-glycerate ⇌ D-Glycerate 2-phosphate | cytosol | 5.4.2.12 | WP_013445254.1 | -
XYLI2i: Xylose isomerase | D-Fructose → D-Glucose | cytosol | 5.3.1.5 | WP_013444220.1 | -
CPPPGOAN2_1: Oxygen Independent coproporphyrinogen-III oxidase | 2 S-Adenosyl-L-methionine + Coproporphyrinogen III + 2 NADPH + 2 Ferredoxin (oxidized form 4:2) → 2 CO2 + 2 5'-Deoxyadenosine + 2 H+ + 2 L-Methionine + 2 NADP+ + Protoporphyrinogen IX + 2 Ferredoxin (reduced form 4:2) | cytosol | - | WP_013444131.1 | -
FRNDPR2r_1: Ferredoxin : nadp reductase | H+ + NADH + 2 NADP+ + Ferredoxin (reduced form 4:2) → NAD+ + 2 NADPH + Ferredoxin (oxidized form 4:2) | cytosol | - | WP_013446311.1 | -
POR_2: Pyruvate synthase | CoA + Pyruvate + Ferredoxin (oxidized form 4:2) ⇌ Acetyl-CoA + CO2 + H+ + Ferredoxin (reduced form 4:2) | cytosol | - | WP_013443900.1 | -
NIT1b_1: Nitrogenase | 16 ATP + 16 H2O + 4 Ferredoxin (reduced form 4:2) + Nitrogen → 16 ADP + 6 H+ + H2 + 2 Ammonium + 16 Phosphate + 4 Ferredoxin (oxidized form 4:2) | cytosol | - | WP_013444938.1 and WP_013444941.1 and WP_013444942.1 | -
CYSTAi: Cysteine transaminase irreversible | L-Glutamate + Mercaptopyruvate → 2-Oxoglutarate + L-Cysteine | cytosol | 2.6.1.3 | - | -
DAPNH4T: LL-diaminopimelate aminotransferase | LL-2,6-Diaminoheptanedioate + 2-Oxoglutarate → L-Glutamate + H+ + H2O + 2,3,4,5-Tetrahydrodipicolinate | cytosol | 2.6.1.83 | WP_013444612.1 | -